One subsystem of EMBL GEMs Oceanobacillus picturae S1, a genome-scale metabolic model of Oceanobacillus picturae S1: 3 reactions and 2 genes.
The model file names no subsystems; reactions are grouped by the subsystem or pathway that their identifiers have in BiGG, VMH, KEGG or MetaCyc, so a group may be only a fragment of its pathway.

1. Glycerate kinase, EC 2.7.1.31
   ATP + (R)-Glycerate => 3-Phospho-D-glycerate + ADP + H+  (cytosol)
   Genes: WP_036573709.1

2. Glycolate dehydrogenase (NAD), EC 1.1.1.79
   Glyoxylate + H+ + NADH => Glycolate + NAD+  (cytosol)
   Genes: WP_036576487.1

3. Glycolate dehydrogenase (NADP), EC 1.1.1.79
   Glyoxylate + H+ + NADPH => Glycolate + NADP+  (cytosol)
   Genes: WP_036576487.1

Subsystem: Glyoxylate Metabolism